SRR9220731.asm1 (Gibbons-Lab/2021_microbiome_course_data): Nucleotide Metabolism
Organism: an organism or community that the file does not name
14 reactions and 15 genes.
The model file names no subsystems; reactions are grouped by the subsystem or pathway that their identifiers have in BiGG, VMH, KEGG or MetaCyc, so a group may be only a fragment of its pathway.

1. Adenylate kinase (Inorganic triphosphate), EC 2.7.4.3
   AMP + Inorganic triphosphate <=> ADP + Diphosphate  (cytosol)
   Genes: k141_23_61

2. Adenylate kinase (Inorganic triphosphate)
   AMP + Inorganic triphosphate <=> ADP + Diphosphate  (cytosol)
   Genes: k141_23_61

3. ADPribose diphosphatase
   ADPribose + H2O => AMP + Alpha-D-Ribose 5-phosphate + 2 H+  (cytosol)
   Genes: k141_31_14

4. NCAIR synthetase and NCAIR mutase
   5-amino-1-(5-phospho-D-ribosyl)imidazole + ATP + Bicarbonate => 5-amino-1-(5-phospho-D-ribosyl)imidazole-4-carboxylate + ADP + H+ + Phosphate  (cytosol)
   Genes: k141_64_136 and k141_64_137

5. Aspartate carbamoyltransferase
   L-Aspartate + Carbamoyl phosphate => N-Carbamoyl-L-aspartate + H+ + Phosphate  (cytosol)
   Genes: k141_29_9

6. ATP pyridoxal 5'-phosphotransferase
   ATP + Pyridoxamine => ADP + Pyridoxamine 5'-phosphate + H+  (cytosol)
   Genes: k141_44_18

7. DTTP cytidine 5'-phosphotransferase
   Cytidine + DTTP <=> CMP + DTDP + H+  (cytosol)

8. NAD kinase dTTP
   DTTP + NAD+ <=> DTDP + NADP+ + H+  (cytosol)
   Genes: k141_64_49

9. CTP synthase  NH3, EC 6.3.4.2
   ATP + Ammonium + UTP => ADP + CTP + 2 H+ + Phosphate  (cytosol)
   Genes: k141_53_30

10. Dihydoorotic acid dehydrogenase NAD
   (S)-Dihydroorotate + NAD+ => H+ + NADH + Orotate  (cytosol)
   Genes: k141_29_4 and k141_29_5

11. Deoxyribokinase
   ATP + Deoxyribose => 2-Deoxy-D-ribose 5-phosphate + ADP + H+  (cytosol)
   Genes: k141_59_6

12. Glutamyl-tRNA synthetase
   ATP + L-Glutamate + TRNA (Glu) => AMP + L-Glutamyl-tRNA(Glu) + Diphosphate  (cytosol)
   Genes: k141_40_71

13. 5-Methylcytosine aminohydrolase, EC 3.5.4.1
   5-Methylcytosine + H2O + H+ => Ammonium + Thymine  (cytosol)
   Genes: k141_19_6 or k141_44_123

14. ITP cytidine 5'-phosphotransferase
   Cytidine + ITP => CMP + IDP + H+  (cytosol)
   Genes: k141_12_22

Genes: k141_23_61, k141_31_14, k141_64_136, k141_64_137, k141_29_9, k141_44_18, k141_53_30, k141_29_4, k141_29_5, k141_59_6, k141_40_71, k141_19_6, k141_44_123, k141_64_49, k141_12_22